A KEGG organism pathway
Organism: Campylobacter coli 76339 (Prokaryotes > Bacteria > Campylobacterota > Campylobacter)
Projected from a reference pathway through KEGG orthologs, so not all of it need apply to this organism.

Reactions:
* L-Aspartate => 4-Phospho-L-aspartate. ATP + L-Aspartate <=> ADP + 4-Phospho-L-aspartate (R00480, EC 2.7.2.4). Catalysed by aspartate kinase: BN865_08570.
* Sulfate => Adenylyl sulfate. ATP + Sulfate <=> Diphosphate + Adenylyl sulfate (R00529, EC 2.7.7.4). Catalysed by sulfate adenylyltransferase: BN865_05360c.
* Pyruvate + L-Aspartate 4-semialdehyde => (2S,4S)-4-Hydroxy-2,3,4,5-tetrahydrodipicolinate. L-Aspartate 4-semialdehyde + Pyruvate <=> (2S,4S)-4-Hydroxy-2,3,4,5-tetrahydrodipicolinate + H2O (R10147, EC 4.3.3.7). Catalysed by 4-hydroxy-tetrahydrodipicolinate synthase: BN865_13130c.
* (2S,4S)-4-Hydroxy-2,3,4,5-tetrahydrodipicolinate => 2,3,4,5-Tetrahydrodipicolinate. 2,3,4,5-Tetrahydrodipicolinate + NAD+ + H2O <=> (2S,4S)-4-Hydroxy-2,3,4,5-tetrahydrodipicolinate + NADH + H+ (R04198, EC 1.17.1.8). Catalysed by 4-hydroxy-tetrahydrodipicolinate reductase: BN865_02110.
* (2S,4S)-4-Hydroxy-2,3,4,5-tetrahydrodipicolinate => 2,3,4,5-Tetrahydrodipicolinate. 2,3,4,5-Tetrahydrodipicolinate + NADP+ + H2O <=> (2S,4S)-4-Hydroxy-2,3,4,5-tetrahydrodipicolinate + NADPH + H+ (R04199, EC 1.17.1.8). Catalysed by 4-hydroxy-tetrahydrodipicolinate reductase: BN865_02110.

Other genes on the map:
* BN865_11110: Aspartate-semialdehyde dehydrogenase [K00133; EC 1.2.1.11]

Name of this pathway: Monobactam biosynthesis - Campylobacter coli 76339
KEGG pathway ccol00261
Class: Metabolism > Biosynthesis of other secondary metabolites
